De Novo Triacylglycerol Biosynthesis TG(22:0/i-22:0/a-15:0) (PW163337)

Organism: Bos taurus
Category: Metabolic
Propagated by homology from PW037684

Summary:
A triglyceride (TG, triacylglycerol, TAG, or triacylglyceride) is an ester derived from glycerol and three fatty acids. Triglycerides are the main constituents of body fat in humans and other animals, as well as vegetable fat. They are also present in the blood to enable the bidirectional transference of adipose fat and blood glucose from the liver, and are a major component of human skin oils. (Wikipedia) De novo biosynthesis of triglycerides is also known as the phosphatidic acid pathway, and it is mainly associated with the liver and adipose tissue. All membrane-localized enzymes are coloured dark green in the image. First, dihydroxyacetone phosphate (or glycerone phosphate) from glycolysis is used by the cytosolic enzyme glycerol-3-phosphate dehydrogenase [NAD(+)] to synthesize sn-glycerol 3-phosphate. Second, the mitochondrial outer membrane enzyme glycerol-3-phosphate acyltransferase esterifies an acyl-group to the sn-1 position of sn-glycerol 3-phosphate to form 1-acyl-sn-glycerol 3-phosphate (lysophosphatidic acid or LPA). The next three steps are localized to the endoplasmic reticulum membrane. The enzyme 1-acyl-sn-glycerol-3-phosphate acyltransferase converts LPA into phosphatidic acid (1,2-diacyl-sn-glycerol 3-phosphate) by esterifying an acyl-group to the sn-2 position of the glycerol backbone. Next, magnesium-dependent phosphatidate phosphatase catalyzes the conversion of phosphatidic acid into diacylglycerol. Last, the enzyme diacylglycerol O-acyltransferase synthesizes triacylglycerol from diacylglycerol and a fatty acyl-CoA.

Proteins:
Glycerol-3-phosphate dehydrogenase [NAD(+)], cytoplasmic (GPD1, Q5EA88)

Metabolites:
Anteisopentadecanoyl-CoA; Coenzyme A; DG(22:0/i-22:0/0:0); Dihydroxyacetone phosphate; Docosanoyl-CoA; Glycerol 3-phosphate; Hydrogen Ion; Isodocosanoyl-CoA; LysoPA(22:0/0:0); NAD; NADH; PA(22:0/i-22:0); Phosphate; TG(22:0/i-22:0/a-15:0); Water

Reactions among these elements:
1. Dihydroxyacetone phosphate + NADH => Glycerol 3-phosphate + NAD; catalysed by Glycerol-3-phosphate dehydrogenase [NAD(+)], cytoplasmic (GPD1)
2. Docosanoyl-CoA + Glycerol 3-phosphate => Coenzyme A + LysoPA(22:0/0:0); catalysed by Glycerol-3-phosphate acyltransferase (GNPAT)
3. LysoPA(22:0/0:0) + Isodocosanoyl-CoA => Coenzyme A + PA(22:0/i-22:0); catalysed by 1-Acyl-sn-glycerol-3-phosphate acyltransferase (AGPAT1)
4. PA(22:0/i-22:0) + Water => DG(22:0/i-22:0/0:0) + Phosphate; catalysed by Phosphatidate phosphatase
5. DG(22:0/i-22:0/0:0) + Anteisopentadecanoyl-CoA => TG(22:0/i-22:0/a-15:0) + Coenzyme A; catalysed by Diacylglycerol O-acyltransferase